One subsystem of NFructModel (HelgeMonsson/MasterThesis), a genome-scale metabolic model of Escherichia coli str. K-12 substr. MG1655: 4 reactions and 2 genes.
The model file names no subsystems; reactions are grouped by the subsystem or pathway that their identifiers have in BiGG, VMH, KEGG or MetaCyc, so a group may be only a fragment of its pathway.

- ATP + H2O -> ADP + H+ + Phosphate in the cytosol. ATP maintenance requirement (EC 3.6.1.15, 3.6.1.3, 3.6.1.5), no gene assigned.
- 0.000223 10-Formyltetrahydrofolate [cytosol] + 0.000223 2-Demethylmenaquinol 8 [cytosol] + 2.5e-05 [2Fe-2S] iron-sulfur cluster [cytosol] + 0.000248 [4Fe-4S] iron-sulfur cluster [cytosol] + 0.000223 5-Methyltetrahydrofolate [cytosol] + 0.000279 Acetyl-CoA [cytosol] + 0.000223 Adenosylcobalamin [cytosol] + 0.499149 L-Alanine [cytosol] + 0.000223 S-Adenosyl-L-methionine [cytosol] + 0.28742 L-Arginine [cytosol] + 0.234232 L-Asparagine [cytosol] + 0.234232 L-Aspartate [cytosol] + 75.5522 ATP [cytosol] + 2e-06 Biotin [cytosol] + 0.004952 Calcium [cytosol] + 0.000223 Chorismate [cytosol] + 0.004952 Chloride [cytosol] + 0.002944 Cardiolipin (tetrahexadecanoyl, n-C16:0) [periplasm] + 0.00229 Cardiolipin (tetrahexadec-9-enoyl, n-C16:1) [periplasm] + 0.00118 Cardiolipin (tetraoctadec-11-enoyl, n-C18:1) [periplasm] + 0.000168 Coenzyme A [cytosol] + 2.4e-05 Co2+ [cytosol] + 0.008151 Core oligosaccharide lipid A [extracellular space] + 0.129799 CTP [cytosol] + 0.000674 Copper [cytosol] + 0.088988 L-Cysteine [cytosol] + 0.024805 DATP [cytosol] + 0.025612 DCTP [cytosol] + 0.025612 DGTP [cytosol] + 0.024805 DTTP [cytosol] + 0.000223 Enterochelin [cytosol] + 0.000223 Flavin adenine dinucleotide oxidized [cytosol] + 0.006388 Fe2+ [cytosol] + 0.007428 Fe3+ [cytosol] + 0.255712 L-Glutamine [cytosol] + 0.255712 L-Glutamate [cytosol] + 0.595297 Glycine [cytosol] + 0.154187 Glycogen [cytosol] + 0.000223 Reduced glutathione [cytosol] + 0.209121 GTP [cytosol] + 70.0288 H2O [cytosol] + 0.000223 Heme O [cytosol] + 0.092056 L-Histidine [cytosol] + 0.282306 L-Isoleucine [cytosol] + 0.18569 Potassium [cytosol] + 0.437778 L-Leucine [cytosol] + 3e-06 Lipoate (protein bound) [cytosol] + 0.333448 L-Lysine [cytosol] + 3.1e-05 Malonyl CoA [cytosol] + 0.149336 L-Methionine [cytosol] + 0.008253 Magnesium [cytosol] + 0.000223 5,10-Methylenetetrahydrofolate [cytosol] + 0.000658 Manganese [cytosol] + 7e-06 Molybdate [cytosol] + 7e-06 Molybdopterin cytosine dinucleotide [cytosol] + 7e-06 Molybdopterin guanine dinucleotide [cytosol] + 0.000223 Menaquinol 8 [cytosol] + 0.001345 Two linked disacharide tripeptide murein units (uncrosslinked, middle of chain) [periplasm] + 0.000605 Two disacharide linked murein units, tripeptide crosslinked tetrapeptide (A2pm->D-ala) (middle of chain) [periplasm] + 0.005381 Two linked disacharide tetrapeptide murein units (uncrosslinked, middle of chain) [periplasm] + 0.005448 Two disacharide linked murein units, tetrapeptide corsslinked tetrapeptide (A2pm->D-ala) (middle of chain) [periplasm] + 0.000673 Three disacharide linked murein units (tetrapeptide crosslinked tetrapeptide (A2pm->D-ala) & tetrapeptide corsslinked tetrapeptide (A2pm->D-ala)) (middle of chain) [periplasm] + 0.001787 Nicotinamide adenine dinucleotide [cytosol] + 4.5e-05 Nicotinamide adenine dinucleotide - reduced [cytosol] + 0.000112 Nicotinamide adenine dinucleotide phosphate [cytosol] + 0.000335 Nicotinamide adenine dinucleotide phosphate - reduced [cytosol] + 0.012379 Ammonium [cytosol] + 0.000307 Nickel [cytosol] + 0.044164 Phosphatidylethanolamine (dihexadecanoyl, n-C16:0) [periplasm] + 0.03435 Phosphatidylethanolamine (dihexadec-9enoyl, n-C16:1) [periplasm] + 0.017704 Phosphatidylethanolamine (dioctadec-11-enoyl, n-C18:1) [periplasm] + 0.010599 Phosphatidylglycerol (dihexadecanoyl, n-C16:0) [periplasm] + 0.008244 Phosphatidylglycerol (dihexadec-9-enoyl, n-C16:1) [periplasm] + 0.004249 Phosphatidylglycerol (dioctadec-11-enoyl, n-C18:1) [periplasm] + 0.180021 L-Phenylalanine [cytosol] + 0.000223 Protoheme [cytosol] + 0.214798 L-Proline [cytosol] + 0.03327 Putrescine [cytosol] + 0.000223 Pyridoxal 5'-phosphate [cytosol] + 0.000223 Ubiquinol-8 [cytosol] + 0.000223 Riboflavin [cytosol] + 0.209684 L-Serine [cytosol] + 0.000223 Siroheme [cytosol] + 0.004126 Sulfate [cytosol] + 0.006744 Spermidine [cytosol] + 9.8e-05 Succinyl-CoA [cytosol] + 0.000223 5,6,7,8-Tetrahydrofolate [cytosol] + 0.000223 Thiamine diphosphate [cytosol] + 0.246506 L-Threonine [cytosol] + 0.055234 L-Tryptophan [cytosol] + 0.133993 L-Tyrosine [cytosol] + 5.5e-05 Undecaprenyl diphosphate [cytosol] + 0.140101 UTP [cytosol] + 0.411184 L-Valine [cytosol] + 0.000324 Zinc [cytosol] -> 75.3772 ADP [cytosol] + 75.3772 H+ [cytosol] + 75.3732 Phosphate [cytosol] + 0.749831 Diphosphate [cytosol]. E. coli biomass objective function (iML1515) - WT - with 75.37 GAM estimate, no gene assigned.
- 0.000223 10-Formyltetrahydrofolate [cytosol] + 2.6e-05 [2Fe-2S] iron-sulfur cluster [cytosol] + 0.000223 2-Octaprenyl-6-hydroxyphenol [cytosol] + 0.00026 [4Fe-4S] iron-sulfur cluster [cytosol] + 0.513689 L-Alanine [cytosol] + 0.000223 S-Adenosyl-L-methionine [cytosol] + 0.295792 L-Arginine [cytosol] + 0.241055 L-Asparagine [cytosol] + 0.241055 L-Aspartate [cytosol] + 75.5522 ATP [cytosol] + 2e-06 Biotin [cytosol] + 0.005205 Calcium [cytosol] + 0.005205 Chloride [cytosol] + 0.000576 Coenzyme A [cytosol] + 2.5e-05 Co2+ [cytosol] + 0.133508 CTP [cytosol] + 0.000709 Copper [cytosol] + 0.09158 L-Cysteine [cytosol] + 0.026166 DATP [cytosol] + 0.027017 DCTP [cytosol] + 0.027017 DGTP [cytosol] + 0.026166 DTTP [cytosol] + 0.000223 Flavin adenine dinucleotide oxidized [cytosol] + 0.006715 Fe2+ [cytosol] + 0.007808 Fe3+ [cytosol] + 0.26316 L-Glutamine [cytosol] + 0.26316 L-Glutamate [cytosol] + 0.612638 Glycine [cytosol] + 0.215096 GTP [cytosol] + 70.0288 H2O [cytosol] + 0.094738 L-Histidine [cytosol] + 0.290529 L-Isoleucine [cytosol] + 0.195193 Potassium [cytosol] + 0.019456 KDO(2)-lipid IV(A) [extracellular space] + 0.450531 L-Leucine [cytosol] + 0.343161 L-Lysine [cytosol] + 0.153686 L-Methionine [cytosol] + 0.008675 Magnesium [cytosol] + 0.000223 5,10-Methylenetetrahydrofolate [cytosol] + 0.000691 Manganese [cytosol] + 7e-06 Molybdate [cytosol] + 0.013894 Two disacharide linked murein units, pentapeptide crosslinked tetrapeptide (A2pm->D-ala) (middle of chain) [periplasm] + 0.001831 Nicotinamide adenine dinucleotide [cytosol] + 0.000447 Nicotinamide adenine dinucleotide phosphate [cytosol] + 0.013013 Ammonium [cytosol] + 0.000323 Nickel [cytosol] + 0.063814 Phosphatidylethanolamine (dihexadecanoyl, n-C16:0) [periplasm] + 0.075214 Phosphatidylethanolamine (dihexadec-9enoyl, n-C16:1) [periplasm] + 0.185265 L-Phenylalanine [cytosol] + 0.000223 Protoheme [cytosol] + 0.221055 L-Proline [cytosol] + 0.000223 Pyridoxal 5'-phosphate [cytosol] + 0.000223 Riboflavin [cytosol] + 0.215792 L-Serine [cytosol] + 0.000223 Siroheme [cytosol] + 0.004338 Sulfate [cytosol] + 9.8e-05 Succinyl-CoA [cytosol] + 0.000223 5,6,7,8-Tetrahydrofolate [cytosol] + 0.000223 Thiamine diphosphate [cytosol] + 0.253687 L-Threonine [cytosol] + 0.056843 L-Tryptophan [cytosol] + 0.137896 L-Tyrosine [cytosol] + 5.5e-05 Undecaprenyl diphosphate [cytosol] + 0.144104 UTP [cytosol] + 0.423162 L-Valine [cytosol] + 0.000341 Zinc [cytosol] -> 75.3772 ADP [cytosol] + 75.3772 H+ [cytosol] + 75.3732 Phosphate [cytosol] + 0.773903 Diphosphate [cytosol]. E. coli biomass objective function (iML1515) - core - with 75.37 GAM estimate, no gene assigned. Closed in the default model.
- ATP + H2O -> ADP + H+ + Phosphate in the cytosol. Nucleoside-triphosphatase (ATP) (EC 3.6.1.15, 3.6.1.3, 3.6.1.5), encoded by hscC or rsgA.

Subsystem: Biomass and maintenance functions